dZTP biosynthesis in an organism or community that the file does not name
Subsystem of L_lactis_NZ9000 (DriesClose/Validation-PaRMMoSaHN), a genome-scale metabolic model of an organism or community that the file does not name. It holds 31 reactions and 4 genes.

- H2O + NAD → 2 H+ + AMP + Nicotinamide ribonucleotide in the cytosol. NAD+ phosphohydrolase (EC 3.6.1.23, 3.6.1.9, 3.6.1.19), encoded by KDHFCO_01010.
- ATP + 2'-Deoxy-5-hydroxymethylcytidine-5'-diphosphate ⇌ ADP + 2'-Deoxy-5-hydroxymethylcytidine-5'-triphosphate in the cytosol. ATP:2'-deoxy-5-hydroxymethylcytidine-5'-diphosphate phosphotransferase (EC 2.7.4.6), encoded by KDHFCO_12245.
- ATP + UDP ⇌ ADP + UTP in the cytosol. ATP:UDP phosphotransferase (EC 2.7.4.6), encoded by KDHFCO_12245.
- H2O + UTP → PPi + 2 H+ + UMP in the cytosol. Uridine triphosphate pyrophosphohydrolase (EC 3.6.1.23, 3.6.1.9, 3.6.1.19), encoded by KDHFCO_01010.
- H2O + FAD → 2 H+ + AMP + FMN in the cytosol. FAD nucleotidohydrolase (EC 3.6.1.23, 3.6.1.9, 3.6.1.19), encoded by KDHFCO_01010.
- H2O + UDP-glucose → 2 H+ + UMP + Glucose-1-phosphate in the cytosol. UDP-glucose glucophosphohydrolase (EC 3.6.1.23, 3.6.1.9, 3.6.1.19), encoded by KDHFCO_01010.
- ATP + GDP ⇌ ADP + GTP in the cytosol. ATP:GDP phosphotransferase (EC 2.7.4.6), encoded by KDHFCO_12245.
- ATP + NDP ⇌ ADP + NTP in the cytosol. ATP:nucleoside-diphosphate phosphotransferase (EC 2.7.4.6), encoded by KDHFCO_12245.
- H2O + GTP → PPi + 2 H+ + GMP in the cytosol. GTP diphosphohydrolase (diphosphate-forming) (EC 3.6.1.23, 3.6.1.9, 3.6.1.19), encoded by KDHFCO_01010.
- H+ + ATP + GMP ⇌ ADP + GDP in the cytosol. ATP:GMP phosphotransferase (EC 2.7.4.8), encoded by KDHFCO_11165.
- H2O + 3-phosphoadenylylsulfate → 2 H+ + Adenosine 3-5-bisphosphate + Sulfate in the cytosol. 3'-phosphoadenylyl-sulfate sulfohydrolase (EC 3.6.1.23, 3.6.1.9, 3.6.1.19), encoded by KDHFCO_01010.
- ATP + CDP ⇌ ADP + CTP in the cytosol. ATP:CDP phosphotransferase (EC 2.7.4.6), encoded by KDHFCO_12245.
- ATP + IDP ⇌ ADP + ITP in the cytosol. ATP:IDP phosphotransferase (EC 2.7.4.6), encoded by KDHFCO_12245.
- H2O + ITP → PPi + 2 H+ + IMP in the cytosol. Inosine 5'-triphosphate pyrophosphohydrolase (EC 3.6.1.23, 3.6.1.9, 3.6.1.19), encoded by KDHFCO_01010.
- Adenylosuccinate ⇌ AMP + Fumarate in the cytosol. N6-(1,2-dicarboxyethyl)AMP AMP-lyase (fumarate-forming) (EC 4.3.2.2), encoded by KDHFCO_04125.
- SAICAR ⇌ H+ + Fumarate + AICAR in the cytosol. 1-(5'-Phosphoribosyl)-5-amino-4-(N-succinocarboxamide)-imidazole AMP-lyase (EC 4.3.2.2), encoded by KDHFCO_04125.
- ATP + dADP ⇌ ADP + dATP in the cytosol. ATP:dADP phosphotransferase (EC 2.7.4.6), encoded by KDHFCO_12245.
- ATP + dTDP ⇌ ADP + TTP in the cytosol. ATP:dTDP phosphotransferase (EC 2.7.4.6), encoded by KDHFCO_12245.
- ATP + dCDP ⇌ ADP + dCTP in the cytosol. ATP:dCDP phosphotransferase (EC 2.7.4.6), encoded by KDHFCO_12245.
- ATP + dUDP ⇌ ADP + dUTP in the cytosol. ATP:dUDP phosphotransferase (EC 2.7.4.6), encoded by KDHFCO_12245.
- H2O + dUTP → PPi + 2 H+ + dUMP in the cytosol. dUTP nucleotidohydrolase (EC 3.6.1.23, 3.6.1.9, 3.6.1.19), encoded by KDHFCO_01010.
- H2O + XTP → PPi + 2 H+ + XMP in the cytosol. XTP pyrophosphohydrolase (EC 3.6.1.23, 3.6.1.9, 3.6.1.19), encoded by KDHFCO_01010.
- H2O + Deamido-NAD → 2 H+ + AMP + Nicotinate ribonucleotide in the cytosol. Deamino-NAD+ nucleotidohydrolase (EC 3.6.1.23, 3.6.1.9, 3.6.1.19), encoded by KDHFCO_01010.
- H2O + Dephospho-CoA → 2 H+ + AMP + Phosphopantetheine in the cytosol. Dephospho-CoA nucleotidohydrolase (EC 3.6.1.23, 3.6.1.9, 3.6.1.19), encoded by KDHFCO_01010.
- ATP + dIDP ⇌ ADP + dITP in the cytosol. ATP:dIDP phosphotransferase (EC 2.7.4.6), encoded by KDHFCO_12245.
- H2O + dITP → PPi + 2 H+ + dIMP in the cytosol. 2'-Deoxyinosine-5'-triphosphate pyrophosphohydrolase (EC 3.6.1.23, 3.6.1.9, 3.6.1.19), encoded by KDHFCO_01010.
- H2O + Dinucleotide → 2 Mononucleotide in the cytosol. Dinucleotide nucleotidohydrolase (EC 3.6.1.23, 3.6.1.9, 3.6.1.19), encoded by KDHFCO_01010.
- H2O + 6-Thioinosine-5'-triphosphate → PPi + H+ + 6-Thioinosine 5'-monophosphate in the cytosol. inosine triphosphate pyrophosphatase (EC 3.6.1.23, 3.6.1.9, 3.6.1.19), encoded by KDHFCO_01010.
- H2O + dGTP → PPi + 2 H+ + dGMP in the cytosol. 2'-Deoxyguanosine 5'-triphosphate diphosphohydrolase (EC 3.6.1.23, 3.6.1.9, 3.6.1.19), encoded by KDHFCO_01010.
- H+ + ATP + dGMP ⇌ ADP + dGDP in the cytosol. ATP:(d)GMP phosphotransferase (EC 2.7.4.8), encoded by KDHFCO_11165.
- ATP + dGDP ⇌ ADP + dGTP in the cytosol. ATP:dGDP phosphotransferase (EC 2.7.4.6), encoded by KDHFCO_12245.